One subsystem of Hyphomicrobium-nitrativorans (paromita98/RECONSTRUCTION-OF-GENOME-SCALE-METABOLIC-MODEL), a genome-scale metabolic model of Hyphomicrobium nitrativorans: 3 reactions and 6 genes.

1. NADH:ubiquinone oxidoreductase, EC 1.6.5.9
   H+ + NADH + Q → NAD + QH2  (cytosol)
   Genes: (NC_022997_1_2661061_2659628 or NC_022997_1_3335278_3334091) and NC_022997_1_3326978_3325806 and NC_022997_1_3329219_3327303 and NC_022997_1_3331882_3330875

2. cytochrome oxidase bd (ubiquinol-8: 2 protons) (periplasm), EC 7.1.1.7, 1.10.3.14
   2 H+ [cytosol] + 0.5 O2 [cytosol] + Ubiquinol-8 [cytosol] → H2O [cytosol] + 2 H+ [extracellular space] + Ubiquinone-8 [cytosol]
   Genes: NC_022997_1_3546826_3548187

3. ubiquinol oxidase, EC 7.1.1.7, 1.10.3.14
   4 H+ [cytosol] + O2 [cytosol] + 2 Ubiquinol-8 [cytosol] → 2 H2O [cytosol] + 4 H+ [extracellular space] + 2 Ubiquinone-8 [cytosol]
   Genes: NC_022997_1_3546826_3548187

Subsystem: NADH to cytochrome bd oxidase electron transfer II